AGORA2 Escherichia coli O104 H4 str Ec12 0465: Transport, periplasmatic (part 5 of 6)
Organism: Escherichia coli O104 H4 str Ec12 0465
1159 reactions.

reaction | equation | compartment | EC | gene rule | PMID
MOPStex: 3-(n-Morpholino)Propanesulfonic Acid diffusion extracellular to periplasm | 3-(n-Morpholino)Propanesulfonic Acid [extracellular space] <-> 3-(n-Morpholino)Propanesulfonic Acid [periplasm] | several | - | - | -
MOPSabcpp: MOPS transport via ABC system, periplasmatic | ATP [cytosol] + H2O [cytosol] + 3-(n-Morpholino)Propanesulfonic Acid [periplasm] -> ADP [cytosol] + H+ [cytosol] + 3-(n-Morpholino)Propanesulfonic Acid [cytosol] + phosphate [cytosol] | several | - | - | -
MQN7tepp: Menaquinone 7 secretion, periplasmatic | Menaquinone 7 [cytosol] -> Menaquinone 7 [periplasm] | several | - | - | -
MQN7tex: Menaquinone 7 diffusion extracellular to periplasm | Menaquinone 7 [extracellular space] <-> Menaquinone 7 [periplasm] | several | - | - | -
MRPHN_3GLCtex: Morphine 3-Glucuronide diffusion extracellular to periplasm | Morphine 3-Glucuronide [extracellular space] <-> Morphine 3-Glucuronide [periplasm] | several | - | - | -
MRPHN_3GLCt2pp: Glucuronate transport in via proton symport Morphine 3-Glucuronide, periplasmatic | H+ [periplasm] + Morphine 3-Glucuronide [periplasm] -> H+ [cytosol] + Morphine 3-Glucuronide [cytosol] | several | - | - | -
MRPHN_6GLCtex: Morphine 6-Glucuronide diffusion extracellular to periplasm | Morphine 6-Glucuronide [extracellular space] <-> Morphine 6-Glucuronide [periplasm] | several | - | - | -
MRPHN_6GLCt2pp: Glucuronate transport in via proton symport Morphine 6-Glucuronide, periplasmatic | H+ [periplasm] + Morphine 6-Glucuronide [periplasm] -> H+ [cytosol] + Morphine 6-Glucuronide [cytosol] | several | - | - | -
MRPHNtepp: beta-glucuronidase reaction product export Morphine, periplasmatic | Morphine [cytosol] -> Morphine [periplasm] | several | - | - | -
MRPHNtex: Morphine diffusion extracellular to periplasm | Morphine [extracellular space] <-> Morphine [periplasm] | several | - | - | -
MSO3tex: methanesulfonate diffusion extracellular to periplasm | methanesulfonate [extracellular space] <-> methanesulfonate [periplasm] | several | - | - | -
MSO3abcpp: methanesulfonate transport via ABC system (periplasm), periplasmatic | ATP [cytosol] + H2O [cytosol] + methanesulfonate [periplasm] -> ADP [cytosol] + H+ [cytosol] + methanesulfonate [cytosol] + phosphate [cytosol] | several | - | - | -
MTHFTepp: Transport of Thf, Extracellular , periplasmatic | 5-Methyltetrahydrofolate [cytosol] -> 5-Methyltetrahydrofolate [periplasm] | several | - | - | -
MTZ_GLCtex: Metronidazole Beta-D-Glucuronide diffusion extracellular to periplasm | Metronidazole Beta-D-Glucuronide [extracellular space] <-> Metronidazole Beta-D-Glucuronide [periplasm] | several | - | - | -
MTZ_GLCt2pp: Glucuronate transport in via proton symport Metronidazole Beta-D-Glucuronide, periplasmatic | H+ [periplasm] + Metronidazole Beta-D-Glucuronide [periplasm] -> H+ [cytosol] + Metronidazole Beta-D-Glucuronide [cytosol] | several | - | - | -
MTZtepp: beta-glucuronidase reaction product export Metronidazole, periplasmatic | Metronidazole [cytosol] -> Metronidazole [periplasm] | several | - | - | -
MTZtex: Metronidazole diffusion extracellular to periplasm | Metronidazole [extracellular space] <-> Metronidazole [periplasm] | several | - | - | -
NA1tex: Sodium diffusion extracellular to periplasm | Sodium [extracellular space] <-> Sodium [periplasm] | several | - | - | -
NACt2rpp: Nicotinic acid transport by proton symport reversible, periplasmatic | H+ [cytosol] + Nicotinate [cytosol] <-> H+ [periplasm] + Nicotinate [periplasm] | several | - | - | -
NACtex: Nicotinate diffusion extracellular to periplasm | Nicotinate [extracellular space] <-> Nicotinate [periplasm] | several | - | - | -
NAt3_1pp: Sodium Proton Antiporter (H:Na Is 1:1), periplasmatic | H+ [periplasm] + Sodium [cytosol] <-> H+ [cytosol] + Sodium [periplasm] | several | - | - | -
NCAMt2rpp: Nicotinamide transport by proton symport reversible, periplasmatic | H+ [cytosol] + Nicotinamide [cytosol] <-> H+ [periplasm] + Nicotinamide [periplasm] | several | - | - | -
NCAMtex: Nicotinamide diffusion extracellular to periplasm | Nicotinamide [extracellular space] <-> Nicotinamide [periplasm] | several | - | - | -
NCHLPHNCLtex: Nitrosochloramphenicol diffusion extracellular to periplasm | Nitrosochloramphenicol [extracellular space] <-> Nitrosochloramphenicol [periplasm] | several | - | - | -
NH4tbpp: Transport of Ammonium ion, periplasmatic | Ammonium [periplasm] <-> Ammonium [cytosol] | several | - | - | -
NH4tex: Ammonium diffusion extracellular to periplasm | Ammonium [extracellular space] <-> Ammonium [periplasm] | several | - | - | -
NMNtex: NMN diffusion extracellular to periplasm | NMN [extracellular space] <-> NMN [periplasm] | several | - | - | -
NMNPpp: NMN permease, periplasmatic | NMN [periplasm] -> NMN [cytosol] | several | - | - | -
NO2tex: Nitrite diffusion extracellular to periplasm | Nitrite [extracellular space] <-> Nitrite [periplasm] | several | - | - | -
NO2t2pp: nitrite transport in via proton symport, irreversible, periplasmatic | H+ [periplasm] + Nitrite [periplasm] -> H+ [cytosol] + Nitrite [cytosol] | several | - | - | -
NO3t7pp: nitrate transport in via nitrite antiport, periplasmatic | Nitrite [cytosol] + Nitrate [periplasm] -> Nitrite [periplasm] + Nitrate [cytosol] | several | - | - | -
NO3tex: Nitrate diffusion extracellular to periplasm | Nitrate [extracellular space] <-> Nitrate [periplasm] | several | - | - | -
NO3abcpp: nitrate transport via ABC system, periplasmatic | ATP [cytosol] + H2O [cytosol] + Nitrate [periplasm] -> ADP [cytosol] + H+ [cytosol] + Nitrate [cytosol] + phosphate [cytosol] | several | 3.6.3.26 | - | -
NO3t2pp: nitrate transport in via proton symport, periplasmatic | H+ [periplasm] + Nitrate [periplasm] -> H+ [cytosol] + Nitrate [cytosol] | several | - | - | -
NSLDP_M5_GLCtex: Nisoldipine (M5) Glucuronide diffusion extracellular to periplasm | Nisoldipine (M5) Glucuronide [extracellular space] <-> Nisoldipine (M5) Glucuronide [periplasm] | several | - | - | -
NSLDP_M5_GLCt2pp: Glucuronate transport in via proton symport Nisoldipine (M5) Glucuronide, periplasmatic | H+ [periplasm] + Nisoldipine (M5) Glucuronide [periplasm] -> H+ [cytosol] + Nisoldipine (M5) Glucuronide [cytosol] | several | - | - | -
NSLDP_M5tepp: beta-glucuronidase reaction product export Nisoldipine (M5), periplasmatic | Nisoldipine (M5) [cytosol] -> Nisoldipine (M5) [periplasm] | several | - | - | -
NSLDP_M5tex: Nisoldipine (M5) diffusion extracellular to periplasm | Nisoldipine (M5) [extracellular space] <-> Nisoldipine (M5) [periplasm] | several | - | - | -
NVERP_GLCtex: Norverapamil Glucuronide diffusion extracellular to periplasm | Norverapamil Glucuronide [extracellular space] <-> Norverapamil Glucuronide [periplasm] | several | - | - | -
NVERP_GLCt2pp: Glucuronate transport in via proton symport Norverapamil Glucuronide, periplasmatic | H+ [periplasm] + Norverapamil Glucuronide [periplasm] -> H+ [cytosol] + Norverapamil Glucuronide [cytosol] | several | - | - | -
NVERPtex: Norverapamil diffusion extracellular to periplasm | Norverapamil [extracellular space] <-> Norverapamil [periplasm] | several | - | - | -
NZPtex: Nitrazepam, Benzalin, Neozepam diffusion extracellular to periplasm | Nitrazepam, Benzalin, Neozepam [extracellular space] <-> Nitrazepam, Benzalin, Neozepam [periplasm] | several | - | - | -
N_OH_PHTN_GLCtex: N-Hydroxylated Phenacetin Glucuronide diffusion extracellular to periplasm | N-Hydroxylated Phenacetin Glucuronide [extracellular space] <-> N-Hydroxylated Phenacetin Glucuronide [periplasm] | several | - | - | -
N_OH_PHTN_GLCt2pp: Glucuronate transport in via proton symport N-Hydroxylated Phenacetin Glucuronide, periplasmatic | N-Hydroxylated Phenacetin Glucuronide [periplasm] + H+ [periplasm] -> N-Hydroxylated Phenacetin Glucuronide [cytosol] + H+ [cytosol] | several | - | - | -
N_OH_PHTNtepp: beta-glucuronidase reaction product export N-Hydroxylated Phenacetin, periplasmatic | N-Hydroxylated Phenacetin [cytosol] -> N-Hydroxylated Phenacetin [periplasm] | several | - | - | -
N_OH_PHTNtex: N-Hydroxylated Phenacetin diffusion extracellular to periplasm | N-Hydroxylated Phenacetin [extracellular space] <-> N-Hydroxylated Phenacetin [periplasm] | several | - | - | -
O2t5ipp: O2 transport in via diffusion, periplasmatic | O2 [periplasm] -> O2 [cytosol] | several | - | - | -
O2tex: O2 diffusion extracellular to periplasm | O2 [extracellular space] <-> O2 [periplasm] | several | - | - | -
OCDCAtex: octadecanoate (n-C18:0) diffusion extracellular to periplasm | octadecanoate (n-C18:0) [extracellular space] <-> octadecanoate (n-C18:0) [periplasm] | several | - | - | -
OCDCAt2pp: Octadecanoate transport via proton symport, periplasmatic | H+ [periplasm] + octadecanoate (n-C18:0) [periplasm] -> H+ [cytosol] + octadecanoate (n-C18:0) [cytosol] | several | - | - | -
ODSM_EGLTMN_GLCtex: O-Desmethylepigalantamine Glucuronide diffusion extracellular to periplasm | O-Desmethylepigalantamine Glucuronide [extracellular space] <-> O-Desmethylepigalantamine Glucuronide [periplasm] | several | - | - | -
ODSM_EGLTMN_GLCt2pp: Glucuronate transport in via proton symport O-Desmethylepigalantamine Glucuronide, periplasmatic | H+ [periplasm] + O-Desmethylepigalantamine Glucuronide [periplasm] -> H+ [cytosol] + O-Desmethylepigalantamine Glucuronide [cytosol] | several | - | - | -
ODSM_EGLTMNtepp: beta-glucuronidase reaction product export O-Desmethylepigalantamine, periplasmatic | O-Desmethylepigalantamine [cytosol] -> O-Desmethylepigalantamine [periplasm] | several | - | - | -
ODSM_EGLTMNtex: O-Desmethylepigalantamine diffusion extracellular to periplasm | O-Desmethylepigalantamine [extracellular space] <-> O-Desmethylepigalantamine [periplasm] | several | - | - | -
ODSM_GLTMN_GLCtex: O-Desmethylgalantamine Glucuronide diffusion extracellular to periplasm | O-Desmethylgalantamine Glucuronide [extracellular space] <-> O-Desmethylgalantamine Glucuronide [periplasm] | several | - | - | -
ODSM_GLTMN_GLCt2pp: Glucuronate transport in via proton symport O-Desmethylgalantamine Glucuronide, periplasmatic | H+ [periplasm] + O-Desmethylgalantamine Glucuronide [periplasm] -> H+ [cytosol] + O-Desmethylgalantamine Glucuronide [cytosol] | several | - | - | -
ODSM_GLTMNtepp: beta-glucuronidase reaction product export O-Desmethylgalantamine, periplasmatic | O-Desmethylgalantamine [cytosol] -> O-Desmethylgalantamine [periplasm] | several | - | - | -
ODSM_GLTMNtex: O-Desmethylgalantamine diffusion extracellular to periplasm | O-Desmethylgalantamine [extracellular space] <-> O-Desmethylgalantamine [periplasm] | several | - | - | -
OH_ETR_GLCtex: Etravarine Monohydroxylated Glucuronide (M7) diffusion extracellular to periplasm | Etravarine Monohydroxylated Glucuronide (M7) [extracellular space] <-> Etravarine Monohydroxylated Glucuronide (M7) [periplasm] | several | - | - | -
OH_ETR_GLCt2pp: Glucuronate transport in via proton symport Etravarine Monohydroxylated Glucuronide (M7), periplasmatic | H+ [periplasm] + Etravarine Monohydroxylated Glucuronide (M7) [periplasm] -> H+ [cytosol] + Etravarine Monohydroxylated Glucuronide (M7) [cytosol] | several | - | - | -
OH_ETRtepp: beta-glucuronidase reaction product export Etravarine Monohydroxylated (M1  M2  M3), periplasmatic | Etravarine Monohydroxylated (M1, M2, M3) [cytosol] -> Etravarine Monohydroxylated (M1, M2, M3) [periplasm] | several | - | - | -
OH_ETRtex: Etravarine Monohydroxylated (M1, M2, M3) diffusion extracellular to periplasm | Etravarine Monohydroxylated (M1, M2, M3) [extracellular space] <-> Etravarine Monohydroxylated (M1, M2, M3) [periplasm] | several | - | - | -
OH_PBL_GLCtex: Phenobarbital O-Glucuronide diffusion extracellular to periplasm | Phenobarbital O-Glucuronide [extracellular space] <-> Phenobarbital O-Glucuronide [periplasm] | several | - | - | -
OH_PBL_GLCt2pp: Glucuronate transport in via proton symport Phenobarbital O-Glucuronide, periplasmatic | H+ [periplasm] + Phenobarbital O-Glucuronide [periplasm] -> H+ [cytosol] + Phenobarbital O-Glucuronide [cytosol] | several | - | - | -
OH_PBLtepp: beta-glucuronidase reaction product export P-Hydroxyphenobarbital, periplasmatic | P-Hydroxyphenobarbital [cytosol] -> P-Hydroxyphenobarbital [periplasm] | several | - | - | -
OH_PBLtex: P-Hydroxyphenobarbital diffusion extracellular to periplasm | P-Hydroxyphenobarbital [extracellular space] <-> P-Hydroxyphenobarbital [periplasm] | several | - | - | -
OXAtepp: Oxalate secretion by diffusion, periplasmatic | oxalate(2-) [cytosol] -> oxalate(2-) [periplasm] | several | - | - | -
OXAtex: oxalate(2-) diffusion extracellular to periplasm | oxalate(2-) [extracellular space] <-> oxalate(2-) [periplasm] | several | - | - | -
PACtex: phenylacetate diffusion extracellular to periplasm | phenylacetate [extracellular space] <-> phenylacetate [periplasm] | several | - | - | -
PACt2rpp: phenylacetate transport in via proton symporter, periplasmatic | H+ [periplasm] + phenylacetate [periplasm] <-> H+ [cytosol] + phenylacetate [cytosol] | several | - | - | -
PBtex: Lead diffusion extracellular to periplasm | Lead [extracellular space] <-> Lead [periplasm] | several | - | - | -
PBtpp: Lead (Pb+2) ABC transporter, periplasmatic | ATP [cytosol] + H2O [cytosol] + Lead [cytosol] -> ADP [cytosol] + H+ [cytosol] + Lead [periplasm] + phosphate [cytosol] | several | - | - | -
PCRESOLtex: p-Cresol diffusion extracellular to periplasm | p-Cresol [extracellular space] <-> p-Cresol [periplasm] | several | - | - | -
PCRESOLt2rpp: p-cresol transport via proton symport, periplasmatic | H+ [periplasm] + p-Cresol [periplasm] <-> H+ [cytosol] + p-Cresol [cytosol] | several | - | - | -
PHEMEtex: Protoheme diffusion extracellular to periplasm | Protoheme [extracellular space] <-> Protoheme [periplasm] | several | - | - | -
HEMEtipp: Heme transport via ABC system, periplasmatic | ATP [cytosol] + H2O [cytosol] + Protoheme [periplasm] -> ADP [cytosol] + H+ [cytosol] + Protoheme [cytosol] + phosphate [cytosol] | several | - | - | -
PHE_Ltex: L-phenylalanine diffusion extracellular to periplasm | L-phenylalanine [extracellular space] <-> L-phenylalanine [periplasm] | several | - | - | -
PHEt2pp: L-phenylalanine transport via proton symport, periplasmatic | H+ [periplasm] + L-phenylalanine [periplasm] -> H+ [cytosol] + L-phenylalanine [cytosol] | several | - | - | -
PHEtecpp: Transport of L-Phenylalanine  via Diffusion, periplasmatic | L-phenylalanine [periplasm] <-> L-phenylalanine [cytosol] | several | - | - | -
PHPPA_GLCtex: 3-(3-Hydroxyphenyl)Propionate Glucuronide diffusion extracellular to periplasm | 3-(3-Hydroxyphenyl)Propionate Glucuronide [extracellular space] <-> 3-(3-Hydroxyphenyl)Propionate Glucuronide [periplasm] | several | - | - | -
PHPPA_GLCt2pp: Glucuronate transport in via proton symport 3-(3-Hydroxyphenyl)Propionate Glucuronide, periplasmatic | H+ [periplasm] + 3-(3-Hydroxyphenyl)Propionate Glucuronide [periplasm] -> H+ [cytosol] + 3-(3-Hydroxyphenyl)Propionate Glucuronide [cytosol] | several | - | - | -
PHPPAtepp: beta-glucuronidase reaction product export 3-(3-hydroxyphenyl)propionate, periplasmatic | p-hydroxyphenylpropionic acid [cytosol] -> p-hydroxyphenylpropionic acid [periplasm] | several | - | - | -
PHPPAtex: p-hydroxyphenylpropionic acid diffusion extracellular to periplasm | p-hydroxyphenylpropionic acid [extracellular space] <-> p-hydroxyphenylpropionic acid [periplasm] | several | - | - | -
PHTN_GLCtex: Phenacetin Glucuronide diffusion extracellular to periplasm | Phenacetin Glucuronide [extracellular space] <-> Phenacetin Glucuronide [periplasm] | several | - | - | -
PHTN_GLCt2pp: Glucuronate transport in via proton symport Phenacetin Glucuronide, periplasmatic | H+ [periplasm] + Phenacetin Glucuronide [periplasm] -> H+ [cytosol] + Phenacetin Glucuronide [cytosol] | several | - | - | -
PIMEtex: Pimelate diffusion extracellular to periplasm | Pimelate [extracellular space] <-> Pimelate [periplasm] | several | - | - | -
PIMEtrpp: pimelate transport via diffusion, reversible, periplasmatic | Pimelate [periplasm] <-> Pimelate [cytosol] | several | - | - | -
PIabcpp: phosphate transport via ABC system, periplasmatic | ATP [cytosol] + H2O [cytosol] + phosphate [periplasm] -> ADP [cytosol] + H+ [cytosol] + 2 phosphate [cytosol] | several | - | - | -
PIt6bipp: PIt6b irreversible, periplasmatic | H+ [periplasm] + phosphate [periplasm] -> H+ [cytosol] + phosphate [cytosol] | several | - | - | -
PIt7irpp: PIt7ir, periplasmatic | 3 Sodium [periplasm] + phosphate [periplasm] -> 3 Sodium [cytosol] + phosphate [cytosol] | several | - | - | -
PItex: hydrogenphosphate diffusion extracellular to periplasm | phosphate [extracellular space] <-> phosphate [periplasm] | several | - | - | -
PNTO_Rtex: (R)-Pantothenate diffusion extracellular to periplasm | (R)-Pantothenate [extracellular space] <-> (R)-Pantothenate [periplasm] | several | - | - | -
PNTOt4pp: Pantothenate sodium symporter, periplasmatic | Sodium [periplasm] + (R)-Pantothenate [periplasm] -> Sodium [cytosol] + (R)-Pantothenate [cytosol] | several | - | - | -
PPAt2rpp: Propionate transport via proton symport reversible, periplasmatic | H+ [cytosol] + Propionate [cytosol] <-> H+ [periplasm] + Propionate [periplasm] | several | - | - | -
PPAtex: propionate diffusion extracellular to periplasm | Propionate [extracellular space] <-> Propionate [periplasm] | several | - | - | -
PPItepp: Diphosphate exporter, periplasmatic | Diphosphate [cytosol] -> Diphosphate [periplasm] | several | - | - | -
PPItex: Diphosphate diffusion extracellular to periplasm | Diphosphate [extracellular space] <-> Diphosphate [periplasm] | several | - | - | -
PPPNtex: Phenylpropanoate diffusion extracellular to periplasm | Phenylpropanoate [extracellular space] <-> Phenylpropanoate [periplasm] | several | - | - | -
PPPNt2rpp: 3-phenylpropionate transport via proton symport, reversible, periplasmatic | H+ [periplasm] + Phenylpropanoate [periplasm] <-> H+ [cytosol] + Phenylpropanoate [cytosol] | several | - | - | -
PROB_GLCtex: Probenecid Acyl Beta-D-Glucuronide diffusion extracellular to periplasm | Probenecid Acyl Beta-D-Glucuronide [extracellular space] <-> Probenecid Acyl Beta-D-Glucuronide [periplasm] | several | - | - | -
PROB_GLCt2pp: Glucuronate transport in via proton symport Probenecid Acyl Beta-D-Glucuronide, periplasmatic | H+ [periplasm] + Probenecid Acyl Beta-D-Glucuronide [periplasm] -> H+ [cytosol] + Probenecid Acyl Beta-D-Glucuronide [cytosol] | several | - | - | -
PROBtepp: beta-glucuronidase reaction product export Probenecid, periplasmatic | Probenecid [cytosol] -> Probenecid [periplasm] | several | - | - | -
PROBtex: Probenecid diffusion extracellular to periplasm | Probenecid [extracellular space] <-> Probenecid [periplasm] | several | - | - | -
PRONT_GLCtex: Prontosil Glucuronide diffusion extracellular to periplasm | Prontosil Glucuronide [extracellular space] <-> Prontosil Glucuronide [periplasm] | several | - | - | -
PRONT_GLCt2pp: Glucuronate transport in via proton symport Prontosil Glucuronide, periplasmatic | H+ [periplasm] + Prontosil Glucuronide [periplasm] -> H+ [cytosol] + Prontosil Glucuronide [cytosol] | several | - | - | -
PRONTtepp: beta-glucuronidase reaction product export Prontosil, periplasmatic | Prontosil [cytosol] -> Prontosil [periplasm] | several | - | - | -
PRONTtex: Prontosil diffusion extracellular to periplasm | Prontosil [extracellular space] <-> Prontosil [periplasm] | several | - | - | -
PROPL_GLCtex: Propranolol Glucuronide diffusion extracellular to periplasm | Propranolol Glucuronide [extracellular space] <-> Propranolol Glucuronide [periplasm] | several | - | - | -
PROPL_GLCt2pp: Glucuronate transport in via proton symport Propranolol Glucuronide, periplasmatic | H+ [periplasm] + Propranolol Glucuronide [periplasm] -> H+ [cytosol] + Propranolol Glucuronide [cytosol] | several | - | - | -
PROPLtepp: beta-glucuronidase reaction product export Propranolol, periplasmatic | Propranolol [cytosol] -> Propranolol [periplasm] | several | - | - | -
PROPLtex: Propranolol diffusion extracellular to periplasm | Propranolol [extracellular space] <-> Propranolol [periplasm] | several | - | - | -
PRO_Ltex: L-proline diffusion extracellular to periplasm | L-proline [extracellular space] <-> L-proline [periplasm] | several | - | - | -
PROPAT4tepp: Transport of Proline via Pat4, periplasmatic | L-proline [periplasm] <-> L-proline [cytosol] | several | - | - | -
PROabcpp: L-proline transport via ABC system, periplasmatic | ATP [cytosol] + H2O [cytosol] + L-proline [periplasm] -> ADP [cytosol] + H+ [cytosol] + phosphate [cytosol] + L-proline [cytosol] | several | - | - | -
PROt2pp: L proline transport in via proton symport, periplasmatic | H+ [periplasm] + L-proline [periplasm] -> H+ [cytosol] + L-proline [cytosol] | several | - | - | -
PROt4pp: Na+/Proline-L Symporter, periplasmatic | Sodium [periplasm] + L-proline [periplasm] -> Sodium [cytosol] + L-proline [cytosol] | several | - | - | -
PRX_MII_GLCtex: Paroxetine Mii Glucuronide diffusion extracellular to periplasm | Paroxetine Mii Glucuronide [extracellular space] <-> Paroxetine Mii Glucuronide [periplasm] | several | - | - | -
PRX_MII_GLCt2pp: Glucuronate transport in via proton symport Paroxetine Mii Glucuronide, periplasmatic | H+ [periplasm] + Paroxetine Mii Glucuronide [periplasm] -> H+ [cytosol] + Paroxetine Mii Glucuronide [cytosol] | several | - | - | -
PRX_MIItepp: beta-glucuronidase reaction product export Paroxetine Mii, periplasmatic | Paroxetine Mii [cytosol] -> Paroxetine Mii [periplasm] | several | - | - | -
PRX_MIItex: Paroxetine Mii diffusion extracellular to periplasm | Paroxetine Mii [extracellular space] <-> Paroxetine Mii [periplasm] | several | - | - | -
PRX_MI_GLCtex: Paroxetine Mi Glucuronide diffusion extracellular to periplasm | Paroxetine Mi Glucuronide [extracellular space] <-> Paroxetine Mi Glucuronide [periplasm] | several | - | - | -
PRX_MI_GLCt2pp: Glucuronate transport in via proton symport Paroxetine Mi Glucuronide, periplasmatic | H+ [periplasm] + Paroxetine Mi Glucuronide [periplasm] -> H+ [cytosol] + Paroxetine Mi Glucuronide [cytosol] | several | - | - | -
PRX_MItepp: beta-glucuronidase reaction product export Paroxetine Mi, periplasmatic | Paroxetine Mi [cytosol] -> Paroxetine Mi [periplasm] | several | - | - | -
PRX_MItex: Paroxetine Mi diffusion extracellular to periplasm | Paroxetine Mi [extracellular space] <-> Paroxetine Mi [periplasm] | several | - | - | -
PTVSTGLUCtex: pitavastatin-glucuronide diffusion extracellular to periplasm | pitavastatin-glucuronide [extracellular space] <-> pitavastatin-glucuronide [periplasm] | several | - | - | -
PTVSTGLUCt2pp: Glucuronate transport in via proton symport pitavastatin-glucuronide, periplasmatic | H+ [periplasm] + pitavastatin-glucuronide [periplasm] -> H+ [cytosol] + pitavastatin-glucuronide [cytosol] | several | - | - | -
PTVSTtepp: beta-glucuronidase reaction product export pitavastatin, periplasmatic | pitavastatin [cytosol] -> pitavastatin [periplasm] | several | - | - | -
PTVSTtex: pitavastatin diffusion extracellular to periplasm | pitavastatin [extracellular space] <-> pitavastatin [periplasm] | several | - | - | -
PVSGLUCtex: pravastatin glucuronide diffusion extracellular to periplasm | pravastatin glucuronide [extracellular space] <-> pravastatin glucuronide [periplasm] | several | - | - | -
PVSGLUCt2pp: Glucuronate transport in via proton symport pravastatin glucuronide, periplasmatic | H+ [periplasm] + pravastatin glucuronide [periplasm] -> H+ [cytosol] + pravastatin glucuronide [cytosol] | several | - | - | -
PVStepp: beta-glucuronidase reaction product export pravastatin, periplasmatic | pravastatin [cytosol] -> pravastatin [periplasm] | several | - | - | -
PVStex: pravastatin diffusion extracellular to periplasm | pravastatin [extracellular space] <-> pravastatin [periplasm] | several | - | - | -
PYDAMtex: Pyridoxamine diffusion extracellular to periplasm | Pyridoxamine [extracellular space] <-> Pyridoxamine [periplasm] | several | - | - | -
PYDAMabcpp: Pyridoxamine transport via ECF transporter, periplasmatic | ATP [cytosol] + H2O [cytosol] + Pyridoxamine [periplasm] -> ADP [cytosol] + H+ [cytosol] + phosphate [cytosol] + Pyridoxamine [cytosol] | several | - | - | -
PYDXNtex: Pyridoxine diffusion extracellular to periplasm | Pyridoxine [extracellular space] <-> Pyridoxine [periplasm] | several | - | - | -
PYDXNabcpp: Pyridoxine transport via ECF transporter, periplasmatic | ATP [cytosol] + H2O [cytosol] + Pyridoxine [periplasm] -> ADP [cytosol] + H+ [cytosol] + phosphate [cytosol] + Pyridoxine [cytosol] | several | - | - | -
PYDXtex: Pyridoxal diffusion extracellular to periplasm | Pyridoxal [extracellular space] <-> Pyridoxal [periplasm] | several | - | - | -
PYDXabcpp: Pyridoxal transport via ECF transporter, periplasmatic | ATP [cytosol] + H2O [cytosol] + Pyridoxal [periplasm] -> ADP [cytosol] + H+ [cytosol] + phosphate [cytosol] + Pyridoxal [cytosol] | several | - | - | -
R406_GLCtex: Lactam N-Glucuronide Of R406 diffusion extracellular to periplasm | Lactam N-Glucuronide Of R406 [extracellular space] <-> Lactam N-Glucuronide Of R406 [periplasm] | several | - | - | -
R406_GLCt2pp: Glucuronate transport in via proton symport Lactam N-Glucuronide Of R406, periplasmatic | H+ [periplasm] + Lactam N-Glucuronide Of R406 [periplasm] -> H+ [cytosol] + Lactam N-Glucuronide Of R406 [cytosol] | several | - | - | -
R406tepp: beta-glucuronidase reaction product export R406, periplasmatic | R406 [cytosol] -> R406 [periplasm] | several | - | - | -
R406tex: R406 diffusion extracellular to periplasm | R406 [extracellular space] <-> R406 [periplasm] | several | - | - | -
R529_GLCtex: Glucuronide R529 diffusion extracellular to periplasm | Glucuronide R529 [extracellular space] <-> Glucuronide R529 [periplasm] | several | - | - | -
R529_GLCt2pp: Glucuronate transport in via proton symport Glucuronide R529, periplasmatic | H+ [periplasm] + Glucuronide R529 [periplasm] -> H+ [cytosol] + Glucuronide R529 [cytosol] | several | - | - | -
R529tepp: beta-glucuronidase reaction product export R529, periplasmatic | R529 [cytosol] -> R529 [periplasm] | several | - | - | -
R529tex: R529 diffusion extracellular to periplasm | R529 [extracellular space] <-> R529 [periplasm] | several | - | - | -
R788tex: R788 (Fostamatinib) diffusion extracellular to periplasm | R788 (Fostamatinib) [extracellular space] <-> R788 (Fostamatinib) [periplasm] | several | - | - | -
REGFNB_GLCtex: regorafenib-N-?î?Ö-glucuronide diffusion extracellular to periplasm | regorafenib-N-ß-glucuronide [extracellular space] <-> regorafenib-N-ß-glucuronide [periplasm] | several | - | - | -
REGFNB_GLCt2pp: Glucuronate transport in via proton symport regorafenib-glucuronide, periplasmatic | H+ [periplasm] + regorafenib-N-ß-glucuronide [periplasm] -> H+ [cytosol] + regorafenib-N-ß-glucuronide [cytosol] | several | - | - | -
REGFNBtepp: beta-glucuronidase reaction product export regorafenib, periplasmatic | Regorafenib [cytosol] -> Regorafenib [periplasm] | several | - | - | -
REGFNBtex: Regorafenib diffusion extracellular to periplasm | Regorafenib [extracellular space] <-> Regorafenib [periplasm] | several | - | - | -
REP_GLCtex: Repaglinide Acyl-Beta-D-Glucuronide diffusion extracellular to periplasm | Repaglinide Acyl-Beta-D-Glucuronide [extracellular space] <-> Repaglinide Acyl-Beta-D-Glucuronide [periplasm] | several | - | - | -
REP_GLCt2pp: Glucuronate transport in via proton symport Repaglinide Acyl-Beta-D-Glucuronide, periplasmatic | H+ [periplasm] + Repaglinide Acyl-Beta-D-Glucuronide [periplasm] -> H+ [cytosol] + Repaglinide Acyl-Beta-D-Glucuronide [cytosol] | several | - | - | -
REPtepp: beta-glucuronidase reaction product export Repaglinide, periplasmatic | Repaglinide [cytosol] -> Repaglinide [periplasm] | several | - | - | -
REPtex: Repaglinide diffusion extracellular to periplasm | Repaglinide [extracellular space] <-> Repaglinide [periplasm] | several | - | - | -
RIBFLVtex: Riboflavin diffusion extracellular to periplasm | Riboflavin [extracellular space] <-> Riboflavin [periplasm] | several | - | - | -
RIBFLVt2rpp: riboflavin transport in via proton symport reversible, periplasmatic | H+ [periplasm] + Riboflavin [periplasm] <-> H+ [cytosol] + Riboflavin [cytosol] | several | - | - | -
RIB_Dtex: D-ribose diffusion extracellular to periplasm | D-ribose [extracellular space] <-> D-ribose [periplasm] | several | - | - | -
RIBabcpp: D-ribose transport via ABC system, periplasmatic | ATP [cytosol] + H2O [cytosol] + D-ribose [periplasm] -> ADP [cytosol] + H+ [cytosol] + phosphate [cytosol] + D-ribose [cytosol] | several | 3.6.3.17 | - | -
RIBABCtepp: D-ribose transport out via ABC system, periplasmatic | ATP [cytosol] + H2O [cytosol] + D-ribose [cytosol] -> ADP [cytosol] + H+ [cytosol] + phosphate [cytosol] + D-ribose [periplasm] | several | - | - | -
RMNtex: L-Rhamnose diffusion extracellular to periplasm | L-Rhamnose [extracellular space] <-> L-Rhamnose [periplasm] | several | - | - | -
RMNt2pp: L-rhamnose transport via proton symport, periplasmatic | H+ [periplasm] + L-Rhamnose [periplasm] <-> H+ [cytosol] + L-Rhamnose [cytosol] | several | - | - | -
RPN_104557_CB_GLCtex: SKF 104557 Carbamyl Glucuronide diffusion extracellular to periplasm | SKF 104557 Carbamyl Glucuronide [extracellular space] <-> SKF 104557 Carbamyl Glucuronide [periplasm] | several | - | - | -
RPN_104557_CB_GLCt2pp: Glucuronate transport in via proton symport SKF 104557 Carbamyl Glucuronide, periplasmatic | H+ [periplasm] + SKF 104557 Carbamyl Glucuronide [periplasm] -> H+ [cytosol] + SKF 104557 Carbamyl Glucuronide [cytosol] | several | - | - | -
RPN_104557tepp: beta-glucuronidase reaction product export SKF 104557  (N-Despropyl Ropinirole), periplasmatic | SKF 104557 (N-Despropyl Ropinirole) [cytosol] -> SKF 104557 (N-Despropyl Ropinirole) [periplasm] | several | - | - | -
RPN_104557tex: SKF 104557  (N-Despropyl Ropinirole) diffusion extracellular to periplasm | SKF 104557 (N-Despropyl Ropinirole) [extracellular space] <-> SKF 104557 (N-Despropyl Ropinirole) [periplasm] | several | - | - | -
RPN_96990_GLCtex: SKF 96990 Glucuronide diffusion extracellular to periplasm | SKF 96990 Glucuronide [extracellular space] <-> SKF 96990 Glucuronide [periplasm] | several | - | - | -
RPN_96990_GLCt2pp: Glucuronate transport in via proton symport SKF 96990 Glucuronide, periplasmatic | H+ [periplasm] + SKF 96990 Glucuronide [periplasm] -> H+ [cytosol] + SKF 96990 Glucuronide [cytosol] | several | - | - | -
RPN_96990tepp: beta-glucuronidase reaction product export SKF 96990, periplasmatic | SKF 96990 [cytosol] -> SKF 96990 [periplasm] | several | - | - | -
RPN_96990tex: SKF 96990 diffusion extracellular to periplasm | SKF 96990 [extracellular space] <-> SKF 96990 [periplasm] | several | - | - | -
RPN_OH_GLCtex: SKF 89124 Glucuronide diffusion extracellular to periplasm | SKF 89124 Glucuronide [extracellular space] <-> SKF 89124 Glucuronide [periplasm] | several | - | - | -
RPN_OH_GLCt2pp: Glucuronate transport in via proton symport SKF 89124 Glucuronide, periplasmatic | H+ [periplasm] + SKF 89124 Glucuronide [periplasm] -> H+ [cytosol] + SKF 89124 Glucuronide [cytosol] | several | - | - | -
RPN_OHtepp: beta-glucuronidase reaction product export Hydroxy Ropinirole, periplasmatic | Hydroxy Ropinirole [cytosol] -> Hydroxy Ropinirole [periplasm] | several | - | - | -
RPN_OHtex: Hydroxy Ropinirole diffusion extracellular to periplasm | Hydroxy Ropinirole [extracellular space] <-> Hydroxy Ropinirole [periplasm] | several | - | - | -
RSVGLUCtex: rosuvastatin-glucuronide diffusion extracellular to periplasm | rosuvastatin-glucuronide [extracellular space] <-> rosuvastatin-glucuronide [periplasm] | several | - | - | -
RSVGLUCt2pp: Glucuronate transport in via proton symport rosuvastatin-glucuronide, periplasmatic | H+ [periplasm] + rosuvastatin-glucuronide [periplasm] -> H+ [cytosol] + rosuvastatin-glucuronide [cytosol] | several | - | - | -
RSVtepp: beta-glucuronidase reaction product export rosuvastatin, periplasmatic | rosuvastatin [cytosol] -> rosuvastatin [periplasm] | several | - | - | -
RSVtex: rosuvastatin diffusion extracellular to periplasm | rosuvastatin [extracellular space] <-> rosuvastatin [periplasm] | several | - | - | -
R_6OH_WARF_GLCtex: R-6-Hydroxywarfarin Glucuronate diffusion extracellular to periplasm | R-6-Hydroxywarfarin Glucuronate [extracellular space] <-> R-6-Hydroxywarfarin Glucuronate [periplasm] | several | - | - | -
R_6OH_WARF_GLCt2pp: Glucuronate transport in via proton symport R-6-Hydroxywarfarin Glucuronate, periplasmatic | R-6-Hydroxywarfarin Glucuronate [periplasm] + H+ [periplasm] -> R-6-Hydroxywarfarin Glucuronate [cytosol] + H+ [cytosol] | several | - | - | -
R_6OH_WARFtepp: beta-glucuronidase reaction product export R-6-Hydroxywarfarin, periplasmatic | R-6-Hydroxywarfarin [cytosol] -> R-6-Hydroxywarfarin [periplasm] | several | - | - | -
R_6OH_WARFtex: R-6-Hydroxywarfarin diffusion extracellular to periplasm | R-6-Hydroxywarfarin [extracellular space] <-> R-6-Hydroxywarfarin [periplasm] | several | - | - | -
R_7OH_WARF_GLCtex: R-7-Hydroxy Warfarin Glucuronate diffusion extracellular to periplasm | R-7-Hydroxy Warfarin Glucuronate [extracellular space] <-> R-7-Hydroxy Warfarin Glucuronate [periplasm] | several | - | - | -
R_7OH_WARF_GLCt2pp: Glucuronate transport in via proton symport R-7-Hydroxy Warfarin Glucuronate, periplasmatic | R-7-Hydroxy Warfarin Glucuronate [periplasm] + H+ [periplasm] -> R-7-Hydroxy Warfarin Glucuronate [cytosol] + H+ [cytosol] | several | - | - | -
R_7OH_WARFtepp: beta-glucuronidase reaction product export R-7-Hydroxywarfarin, periplasmatic | R-7-Hydroxywarfarin [cytosol] -> R-7-Hydroxywarfarin [periplasm] | several | - | - | -
R_7OH_WARFtex: R-7-Hydroxywarfarin diffusion extracellular to periplasm | R-7-Hydroxywarfarin [extracellular space] <-> R-7-Hydroxywarfarin [periplasm] | several | - | - | -
R_8OH_WARF_GLCtex: R-8-Hydroxywarfarin Glucuronate diffusion extracellular to periplasm | R-8-Hydroxywarfarin Glucuronate [extracellular space] <-> R-8-Hydroxywarfarin Glucuronate [periplasm] | several | - | - | -
R_8OH_WARF_GLCt2pp: Glucuronate transport in via proton symport R-8-Hydroxywarfarin Glucuronate, periplasmatic | R-8-Hydroxywarfarin Glucuronate [periplasm] + H+ [periplasm] -> R-8-Hydroxywarfarin Glucuronate [cytosol] + H+ [cytosol] | several | - | - | -
R_8OH_WARFtepp: beta-glucuronidase reaction product export R-8-Hydroxywarfarin, periplasmatic | R-8-Hydroxywarfarin [cytosol] -> R-8-Hydroxywarfarin [periplasm] | several | - | - | -
R_8OH_WARFtex: R-8-Hydroxywarfarin diffusion extracellular to periplasm | R-8-Hydroxywarfarin [extracellular space] <-> R-8-Hydroxywarfarin [periplasm] | several | - | - | -
SALCNtex: Salicin diffusion extracellular to periplasm | Salicin [extracellular space] <-> Salicin [periplasm] | several | - | - | -
SALCptspp: salicin transport via PEP:Pyr PTS, periplasmatic | Phosphoenolpyruvate [cytosol] + Salicin [periplasm] -> Pyruvate [cytosol] + Salicin 6-phosphate [cytosol] | several | - | - | -
SBT_Dtex: D-glucitol diffusion extracellular to periplasm | D-glucitol [extracellular space] <-> D-glucitol [periplasm] | several | - | - | -
SBTptspp: D sorbitol transport via PEPPyr PTS, periplasmatic | Phosphoenolpyruvate [cytosol] + D-glucitol [periplasm] -> Pyruvate [cytosol] + D-Sorbitol 6-phosphate [cytosol] | several | - | - | -
SB_611855tepp: beta-glucuronidase reaction product export Sb-611855 (Intermediate Of M3), periplasmatic | Sb-611855 (Intermediate Of M3) [cytosol] -> Sb-611855 (Intermediate Of M3) [periplasm] | several | - | - | -
SB_611855tex: Sb-611855 (Intermediate Of M3) diffusion extracellular to periplasm | Sb-611855 (Intermediate Of M3) [extracellular space] <-> Sb-611855 (Intermediate Of M3) [periplasm] | several | - | - | -
SB_Ytepp: beta-glucuronidase reaction product export Sb_Y (Intermediate Of M4), periplasmatic | Sb_Y (Intermediate Of M4) [cytosol] -> Sb_Y (Intermediate Of M4) [periplasm] | several | - | - | -
SB_Ytex: Sb_Y (Intermediate Of M4) diffusion extracellular to periplasm | Sb_Y (Intermediate Of M4) [extracellular space] <-> Sb_Y (Intermediate Of M4) [periplasm] | several | - | - | -
SCH_488128tex: SCH 488128 diffusion extracellular to periplasm | SCH 488128 [extracellular space] <-> SCH 488128 [periplasm] | several | - | - | -
SCH_488128t2pp: Glucuronate transport in via proton symport SCH 488128, periplasmatic | H+ [periplasm] + SCH 488128 [periplasm] -> H+ [cytosol] + SCH 488128 [cytosol] | several | - | - | -
SCH_57871_GLCtex: SCH 57871 Glucuronide diffusion extracellular to periplasm | SCH 57871 Glucuronide [extracellular space] <-> SCH 57871 Glucuronide [periplasm] | several | - | - | -
SCH_57871_GLCt2pp: Glucuronate transport in via proton symport SCH 57871 Glucuronide, periplasmatic | H+ [periplasm] + SCH 57871 Glucuronide [periplasm] -> H+ [cytosol] + SCH 57871 Glucuronide [cytosol] | several | - | - | -